One subsystem of SRR9222445.asm1 (Gibbons-Lab/2021_microbiome_course_data), a genome-scale metabolic model of an organism or community that the file does not name: 23 reactions and 33 genes.
The model file names no subsystems; reactions are grouped by the subsystem or pathway that their identifiers have in BiGG, VMH, KEGG or MetaCyc, so a group may be only a fragment of its pathway.

1. 3-deoxy-D-arabino-heptulosonate 7-phosphate synthetase, EC 2.5.1.54
   D-Erythrose 4-phosphate + H2O + Phosphoenolpyruvate -> 2-Dehydro-3-deoxy-D-arabino-heptonate 7-phosphate + Phosphate  (cytosol)
   Genes: k141_1166_109 or k141_359_213 or k141_776_248 or k141_960_99

2. 3-dehydroquinate synthase, EC 4.2.3.4
   2-Dehydro-3-deoxy-D-arabino-heptonate 7-phosphate -> 3-Dehydroquinate + Phosphate  (cytosol)
   Genes: k141_622_118 or k141_830_16

3. 3-dehydroquinate dehydratase, irreversible, EC 4.2.1.10
   3-Dehydroquinate -> 3-Dehydroshikimate + H2O  (cytosol)
   Genes: k141_1084_71 or k141_622_118 or k141_960_109

4. Shikimate dehydrogenase, EC 1.1.1.25, 1.1.1.282
   3-Dehydroshikimate + H+ + NADPH <-> NADP+ + Shikimate  (cytosol)
   Genes: k141_299_42 or k141_622_118

5. Shikimate kinase, EC 2.7.1.71
   ATP + Shikimate -> ADP + H+ + Shikimate 5-phosphate  (cytosol)
   Genes: k141_622_118 or k141_830_16 or k141_830_17 or k141_960_83

6. 3-phosphoshikimate 1-carboxyvinyltransferase, EC 2.5.1.19
   Phosphoenolpyruvate + Shikimate 5-phosphate <-> 5-O-(1-Carboxyvinyl)-3-phosphoshikimate + Phosphate  (cytosol)
   Genes: k141_622_118

7. Chorismate synthase, EC 4.2.3.5
   5-O-(1-Carboxyvinyl)-3-phosphoshikimate -> Chorismate + Phosphate  (cytosol)
   Genes: k141_224_74

8. Anthranilate synthase, EC 4.1.3.27
   Chorismate + L-Glutamine -> Anthranilate + L-Glutamate + H+ + Pyruvate  (cytosol)
   Genes: k141_1139_28 or k141_776_164 or k141_776_427 or (k141_1139_28 and k141_776_164) or (k141_1139_28 and k141_776_427) or (k141_776_164 and k141_776_165) or (k141_776_164 and k141_776_166)

9. Anthranilate phosphoribosyltransferase, EC 2.4.2.18
   Anthranilate + 5-Phospho-alpha-D-ribose 1-diphosphate -> Diphosphate + N-(5-Phospho-D-ribosyl)anthranilate  (cytosol)
   Genes: k141_1139_28 or k141_776_164 or k141_776_166

10. Phosphoribosylanthranilate isomerase (irreversible), EC 5.3.1.24
   N-(5-Phospho-D-ribosyl)anthranilate -> 1-(2-Carboxyphenylamino)-1-deoxy-D-ribulose 5-phosphate  (cytosol)
   Genes: k141_622_67 or k141_776_167

11. Indole-3-glycerol-phosphate synthase, EC 4.1.1.48
   1-(2-Carboxyphenylamino)-1-deoxy-D-ribulose 5-phosphate + H+ -> C'-(3-Indolyl)-glycerol 3-phosphate + CO2 + H2O  (cytosol)
   Genes: k141_1139_28 or k141_776_167

12. Tryptophan synthase (indoleglycerol phosphate), EC 4.2.1.20
   C'-(3-Indolyl)-glycerol 3-phosphate + L-Serine -> Glyceraldehyde 3-phosphate + H2O + L-Tryptophan  (cytosol)
   Genes: k141_776_168 or k141_776_169 or (k141_776_168 and k141_776_169)

13. Tryptophan synthase (indoleglycerol phosphate), EC 4.1.2.8, 4.2.1.20
   C'-(3-Indolyl)-glycerol 3-phosphate -> Glyceraldehyde 3-phosphate + Indole  (cytosol)
   Genes: k141_776_168 or k141_776_169 or (k141_776_168 and k141_776_169)

14. Tryptophan synthase (indole), EC 4.2.1.122, 4.2.1.20
   Indole + L-Serine -> H2O + L-Tryptophan  (cytosol)
   Genes: k141_776_168 or (k141_776_168 and k141_776_169)

15. Phenylalanine transaminase, EC 2.6.1.1, 2.6.1.5, 2.6.1.57, 2.6.1.9
   2-Oxoglutarate + L-Phenylalanine <-> L-Glutamate + Phenylpyruvate  (cytosol)
   Genes: k141_1014_25 or k141_1098_350 or k141_224_38 or k141_359_7 or k141_622_70 or k141_776_259 or k141_776_286 or (k141_622_70 and k141_776_286)

16. Tyrosine transaminase, EC 2.6.1.1, 2.6.1.5, 2.6.1.57, 2.6.1.9
   2-Oxoglutarate + L-Tyrosine <-> 3-(4-Hydroxyphenyl)pyruvate + L-Glutamate  (cytosol)
   Genes: k141_1014_25 or k141_1098_350 or k141_224_38 or k141_359_7 or k141_622_70 or k141_776_259 or k141_776_286 or (k141_622_70 and k141_776_286)

17. Tyrosine transaminase  irreversible, EC 2.6.1.1, 2.6.1.5, 2.6.1.57, 2.6.1.9
   3-(4-Hydroxyphenyl)pyruvate + L-Glutamate -> 2-Oxoglutarate + L-Tyrosine  (cytosol)
   Genes: k141_1014_25 or k141_224_38

18. Chorismate mutase, EC 5.4.99.5
   Chorismate -> Prephenate  (cytosol)
   Genes: k141_960_100 or k141_960_104

19. Prephenate dehydrogenase, EC 1.3.1.12
   NAD+ + Prephenate -> 3-(4-Hydroxyphenyl)pyruvate + CO2 + NADH  (cytosol)
   Genes: k141_960_100

20. Prephenate dehydratase, EC 4.2.1.51, 4.2.1.91
   H+ + Prephenate -> CO2 + H2O + Phenylpyruvate  (cytosol)
   Genes: k141_960_104

21. Indole 3 pyruvate decarboxylase, EC 4.1.1.43, 4.1.1.74
   H+ + Indolepyruvate <-> CO2 + Indole 3 acetaldehyde  (cytosol)
   Genes: k141_1098_221

22. Aldehyde dehydrogenase  indole 3 acetaldehyde  NADP, EC 1.2.1.5
   H2O + Indole 3 acetaldehyde + NADP+ -> 2 H+ + Indole 3 acetate + NADPH  (cytosol)
   Genes: k141_1062_147

23. Phospho-L-tyrosine phosphatase (periplasmic)
   H2O + Phosphotyrosine -> Phosphate + L-Tyrosine  (periplasm)
   Genes: k141_622_134

Genes: k141_1062_147, k141_1139_28, k141_776_164, k141_776_166, k141_776_427, k141_776_165, k141_960_100, k141_960_104, k141_224_74, k141_1166_109, k141_359_213, k141_776_248, k141_960_99, k141_622_118, k141_830_16, k141_1084_71, k141_960_109, k141_776_167, k141_1098_221, k141_1014_25, k141_1098_350, k141_224_38, k141_359_7, k141_622_70, k141_776_259, k141_776_286, k141_622_67, k141_299_42, k141_830_17, k141_960_83, k141_776_168, k141_776_169, k141_622_134

Subsystem: Tyrosine, Tryptophan, and Phenylalanine Metabolism